One subsystem of AGORA2 Escherichia coli J53, a genome-scale metabolic model of Escherichia coli J53, version 2.01: 33 reactions and 37 genes.

- 3-hydroxycinnamic acid + H+ + NADH + O2 → 2,3-dihydroxicinnamic acid + H2O + NAD+ in the cytosol. 3-hydroxycinnamate hydroxylase (EC 1.14.13.-), encoded by OQE_RS02705. MetaNetX MNXR156.
- 2,3-dihydroxicinnamic acid + O2 → H+ + 2-hydroxy-6-ketononatrienedioate in the cytosol. 2,3-dihydroxycinnamate 1,2-dioxygenase (EC 1.13.11.16), encoded by OQE_RS02700. MetaNetX MNXR1547.
- H2O + 2-hydroxy-6-ketononatrienedioate → Fumarate + H+ + 2-Oxopent-4-enoate in the cytosol. 2-hydroxy-6-ketononotrienedioate hydrolase (EC 3.7.1.14), encoded by OQE_RS02695. MetaNetX MNXR79300.
- H2O + 2-Oxopent-4-enoate → 4-Hydroxy-2-oxopentanoate in the cytosol. 2-oxopent-4-enoate hydratase (EC 4.2.1.80), encoded by OQE_RS02690 or WP_000160710.1. MetaNetX MNXR69594.
- 4-Hydroxy-2-oxopentanoate → Acetaldehyde + Pyruvate in the cytosol. 4-hydroxy-2-oxopentanoate aldolase (EC 4.1.3.39), encoded by (OQE_RS02680 or WP_001013499.1) or (WP_001013499.1 or OQE_RS02680). MetaNetX MNXR2997.
- 3-(3-hydroxy-phenyl)propionate + H+ + NADH + O2 → 3-(2,3-Dihydroxyphenyl)propanoate + H2O + NAD+ in the cytosol. 3-(3-hydroxy-phenyl)propionate hydroxylase (EC 1.14.13.-), encoded by OQE_RS02705. MetaNetX MNXR162.
- 3-(2,3-Dihydroxyphenyl)propanoate + O2 → H+ + 2-Hydroxy-6-oxonona-2,4-diene-1,9-dioate in the cytosol. 2,3-dihydroxypheylpropionate 1,2-dioxygenase (EC 1.13.11.16), encoded by OQE_RS02700. MetaNetX MNXR75896.
- H2O + 2-Hydroxy-6-oxonona-2,4-diene-1,9-dioate → H+ + 2-Oxopent-4-enoate + Succinate in the cytosol. 2-hydroxy-6-ketonona-2,4-dienedioic acid hydrolase (EC 3.7.1.-), encoded by OQE_RS02695. MetaNetX MNXR71753.
- trans-Cinnamate + H+ + NADH + O2 → cis-3-(3-carboxyethenyl)-3,5-cyclohexadiene-1,2-diol + NAD+ in the cytosol. Cinnamate dioxygenase (EC 1.14.12.19, 1.14.12.-), encoded by OQE_RS14940 or OQE_RS14945. MetaNetX MNXR1169.
- cis-3-(3-carboxyethenyl)-3,5-cyclohexadiene-1,2-diol + NAD+ → 2,3-dihydroxicinnamic acid + H+ + NADH in the cytosol. 2,3-dihydroxycinnamate dehydrogenase (EC 1.3.1.87), encoded by OQE_RS14955. MetaNetX MNXR1546.
- D-Erythrose 4-phosphate + H2O + Phosphoenolpyruvate → 2-Dehydro-3-deoxy-D-arabino-heptonate 7-phosphate + phosphate in the cytosol. 3-deoxy-D-arabino-heptulosonate 7-phosphate synthetase (EC 4.1.2.15), encoded by unknown gene and (OQE_RS15225 or OQE_RS06415 or OQE_RS10960) and unknown gene. MetaNetX MNXR1486.
- 2-Dehydro-3-deoxy-D-arabino-heptonate 7-phosphate → 3-Dehydroquinate + phosphate in the cytosol. 3-dehydroquinate synthase (EC 4.2.3.4), encoded by OQE_RS18880 or WP_000439848.1. MetaNetX MNXR1594.
- 3-Dehydroquinate → 3-Dehydroshikimate + H2O in the cytosol. 3-dehydroquinate dehydratase, irreversible (EC 4.2.1.10), encoded by OQE_RS10900. MetaNetX MNXR55233.
- 3-Dehydroshikimate + H+ + NADPH ⇌ NADP+ + Shikimate in the cytosol. shikimate dehydrogenase (EC 1.1.1.25), encoded by OQE_RS18365 or OQE_RS10895 or WP_000451243.1 or WP_000383469.1. MetaNetX MNXR55917.
- NAD+ + Shikimate ⇌ 3-Dehydroshikimate + H+ + NADH in the cytosol. shikimate:NAD+ 3-oxidoreductase, encoded by WP_000383469.1.
- ATP + Shikimate → ADP + H+ + Shikimate 5-phosphate in the cytosol. shikimate kinase (EC 2.7.1.71), encoded by 1144303.3.388_1.peg. MetaNetX MNXR4842.
- Phosphoenolpyruvate + Shikimate 5-phosphate ⇌ 5-O-(1-Carboxyvinyl)-3-phosphoshikimate + phosphate in the cytosol. 3-phosphoshikimate 1-carboxyvinyltransferase (EC 2.5.1.19), encoded by 1144303.3.2917_6.peg. MetaNetX MNXR4464.
- 5-O-(1-Carboxyvinyl)-3-phosphoshikimate → chorismate + phosphate in the cytosol. chorismate synthase (EC 4.2.3.5), encoded by 1144303.3.1451.peg. MetaNetX MNXR1160.
- chorismate → Prephenate in the cytosol. chorismate mutase (EC 5.4.99.5), encoded by 1144303.3.1188_10_23.peg or 1144303.3.1189_10_13.peg or 1144303.3.3417_10.peg. MetaNetX MNXR1159.
- L-Arogenate + 2-Oxoglutarate ⇌ L-glutamate + Prephenate in the cytosol. L-arogenate aminotransferase, encoded by OQE_RS17360 or WP_001301395.1.
- 2-Oxoglutarate + L-phenylalanine ⇌ L-glutamate + keto-phenylpyruvate in the cytosol. Phenylalanine Transaminase (EC 2.6.1.1, 2.6.1.42, 2.6.1.5, 2.6.1.57, 2.6.1.58, 2.6.1.9), encoded by 1144303.3.1779_20.peg or 1144303.3.2897_21.peg or 1144303.3.4239_16.peg. Rhea 25155; KEGG R00694; MetaNetX MNXR102631.
- L-Arogenate + Oxaloacetate ⇌ L-aspartate + Prephenate in the cytosol. L-arogenate:2-oxoglutarate aminotransferase (EC 2.6.1.57), encoded by 1144303.3.1779_20.peg or 1144303.3.2897_21.peg or 1144303.3.4239_16.peg. MetaNetX MNXR8691.
- H+ + Prephenate → CO2 + H2O + keto-phenylpyruvate in the cytosol. prephenate dehydratase (EC 4.2.1.51), encoded by 1144303.3.1189_10_13.peg. MetaNetX MNXR4404.
- NADP+ + Quinate ⇌ 3-Dehydroquinate + H+ + NADPH in the cytosol. L-quinate:NADP+ 3-oxidoreductase, encoded by WP_000383469.1.
- NAD+ + Quinate ⇌ 3-Dehydroquinate + H+ + NADH in the cytosol. Quinate:NAD+ 5-oxidoreductase, encoded by WP_000383469.1.
- H+ + Melilotate + NADH + O2 → 3-(2,3-Dihydroxyphenyl)propanoate + H2O + NAD+ in the cytosol. Melilotate 3-monooxygenase (EC 1.14.13.4), encoded by OQE_RS02705. MetaNetX MNXR7422.
- H+ + L-phenylalanine → CO2 + 2-phenylethanamine in the cytosol. L-Phenylalanine Carboxy-Lyase (EC 4.1.1.28, 4.1.1.53), encoded by WP_001005586.1 or OQE_RS00935. Rhea 19720; KEGG R00699; MetaNetX MNXR102650.
- H+ + NADH + O2 + Phenylpropanoate → cis-3-(3-carboxyethyl)-3,5-cyclohexadiene-1,2-diol + NAD+ in the cytosol. Phenylpropanoate Dioxygenase (EC 1.14.12.19), encoded by OQE_RS14940 or OQE_RS14945 or (OQE_RS14950 and OQE_RS14960). MetaNetX MNXR4410.
- cis-3-(3-carboxyethyl)-3,5-cyclohexadiene-1,2-diol + NAD+ → 3-(2,3-Dihydroxyphenyl)propanoate + H+ + NADH in the cytosol. 2,3-dihydroxyphenylpropionate dehydrogenase (EC 1.3.1.87), encoded by OQE_RS14955. MetaNetX MNXR1582.
- H2O + NAD+ + phenylacetaldehyde → 2 H+ + NADH + phenylacetate in the cytosol. Phenylacetaldehyde:NAD+ Oxidoreductase Phenylalanine Metabolism Styrene Degradation (EC 1.2.1.5), encoded by OQE_RS09505. MetaNetX MNXR652.
- ATP + CoA + phenylacetate → AMP + phenylacetyl-CoA(4-) + Diphosphate in the cytosol. Phenylacetate Coenzyme A Ligase (EC 6.2.1.30), encoded by OQE_RS09570. Rhea 20959; KEGG R02539; MetaNetX MNXR102315.
- H2O + O2 + phenylacetyl-CoA(4-) → cis-dihydrodiol derivative of phenylacetyl-CoA in the cytosol. predicted multicomponent oxygenase/reductase subunit for phenylacetic acid degradation (EC 1.14.13.149), no gene assigned.
- CoA + cis-dihydrodiol derivative of phenylacetyl-CoA + H2O → Acetyl-CoA + 3-hydroxyadipyl-CoA in the cytosol. Beta-ketoadipyl-CoA thiolase (EC 2.3.1.16), no gene assigned.

Subsystem: Phenylalanine metabolism